Pathway: Alanine, aspartate and glutamate metabolism - Bacillus cereus F837/76
KEGG pathway bcf00250
Organism: Bacillus cereus F837/76 (Prokaryotes > Bacteria > Bacilli > Bacillus)
Projected from a reference pathway through KEGG orthologs, so not all of it need apply to this organism.
Class: Metabolism > Amino acid metabolism

GABA (gamma-Aminobutyrate) shunt (module M00027, partly present):
Step 1: L-Glutamate => 4-Aminobutanoate. Reaction R00261. No gene is listed for this step.
Step 2: 4-Aminobutanoate <=> Succinate semialdehyde. 4-Aminobutanoate + 2-Oxoglutarate <=> Succinate semialdehyde + L-Glutamate (R01648, EC 2.6.1.19). Catalysed by 4-aminobutyrate aminotransferase / (S)-3-amino-2-methylpropionate transaminase / 5-aminovalerate transaminase: bcf_01850.
Step 3: Succinate semialdehyde => Succinate. Succinate semialdehyde + NAD+ + H2O <=> Succinate + NADH + H+ (R00713, EC 1.2.1.16). Catalysed by succinate-semialdehyde dehydrogenase / glutarate-semialdehyde dehydrogenase: bcf_01860. Alternatively: Succinate semialdehyde + NADP+ + H2O <=> Succinate + NADPH + H+ (R00714, EC 1.2.1.16, 1.2.1.79). Catalysed by succinate-semialdehyde dehydrogenase / glutarate-semialdehyde dehydrogenase: bcf_01860.

Further reactions:
  L-Glutamate <=> Ammonia + 2-Oxoglutarate. L-Glutamate + NAD+ + H2O <=> 2-Oxoglutarate + Ammonia + NADH + H+ (R00243, EC 1.4.1.2). Catalysed by glutamate dehydrogenase: bcf_07550.
  L-Glutamate <=> Ammonia + 2-Oxoglutarate. L-Glutamate + NADP+ + H2O <=> 2-Oxoglutarate + Ammonia + NADPH + H+ (R00248, EC 1.4.1.13). Catalysed by glutamate synthase (NADPH) large chain: bcf_02595.
  L-Glutamine + 2-Oxoglutarate => L-Glutamate. 2 L-Glutamate + NADP+ <=> L-Glutamine + 2-Oxoglutarate + NADPH + H+ (R00114, EC 1.4.1.13). Catalysed by glutamate synthase (NADPH) large chain: bcf_02595.
  L-Glutamate => L-Glutamine. ATP + L-Glutamate + Ammonia <=> ADP + Orthophosphate + L-Glutamine (R00253, EC 6.3.1.2). Catalysed by glutamine synthetase: bcf_18360.
  L-Glutamine => Ammonia + L-Glutamate. L-Glutamine + H2O <=> L-Glutamate + Ammonia (R00256, EC 3.5.1.2, 6.3.5.5). Catalysed by glutaminase: bcf_02445, bcf_15375; carbamoyl-phosphate synthase large subunit: bcf_19305; carbamoyl-phosphate synthase small subunit: bcf_19310; phosphoribosylformylglycinamidine synthase subunit PurQ / glutaminase: bcf_01695.
  L-Glutamine => Carbamoyl phosphate. 2 ATP + L-Glutamine + HCO3- + H2O <=> 2 ADP + Orthophosphate + L-Glutamate + Carbamoyl phosphate (R00575, EC 6.3.5.5). Catalysed by carbamoyl-phosphate synthase large subunit: bcf_19305; carbamoyl-phosphate synthase small subunit: bcf_19310.
  2-Oxoglutaramate => 2-Oxoglutarate. 2-Oxoglutaramate + H2O <=> 2-Oxoglutarate + Ammonia (R00269, EC 3.5.1.3). Catalysed by omega-amidase: bcf_20065.
  L-Glutamine => D-Glucosamine 6-phosphate. L-Glutamine + D-Fructose 6-phosphate <=> L-Glutamate + D-Glucosamine 6-phosphate (R00768, EC 2.6.1.16). Catalysed by glutamine---fructose-6-phosphate transaminase (isomerizing): bcf_00975.
  L-Glutamine => 5-Phosphoribosylamine. 5-Phosphoribosylamine + Diphosphate + L-Glutamate <=> L-Glutamine + 5-Phospho-alpha-D-ribose 1-diphosphate + H2O (R01072, EC 2.4.2.14). Catalysed by amidophosphoribosyltransferase: bcf_01705.
  (S)-1-Pyrroline-5-carboxylate <=> L-Glutamate. (S)-1-Pyrroline-5-carboxylate + NAD+ + 2 H2O <=> L-Glutamate + NADH + H+ (R00707, EC 1.2.1.88). Catalysed by 1-pyrroline-5-carboxylate dehydrogenase: bcf_01770.
  (S)-1-Pyrroline-5-carboxylate <=> L-Glutamate. (S)-1-Pyrroline-5-carboxylate + NADP+ + 2 H2O <=> L-Glutamate + NADPH + H+ (R00708, EC 1.2.1.88). Catalysed by 1-pyrroline-5-carboxylate dehydrogenase: bcf_01770.
  Pyruvate => L-Alanine. L-Alanine + NAD+ + H2O <=> Pyruvate + Ammonia + NADH + H+ (R00396, EC 1.4.1.1). Catalysed by alanine dehydrogenase: bcf_03030, bcf_23185.
  2-Oxosuccinamate => Oxaloacetate. 2-Oxosuccinamate + H2O <=> Oxaloacetate + Ammonia (R00348, EC 3.5.1.3). Catalysed by omega-amidase: bcf_20065.
  L-Aspartate <=> Oxaloacetate. L-Aspartate + 2-Oxoglutarate <=> Oxaloacetate + L-Glutamate (R00355, EC 2.6.1.1). Catalysed by aspartate aminotransferase: bcf_07820.
  L-Aspartate => Oxaloacetate. L-Aspartate + H2O + Oxygen <=> Oxaloacetate + Ammonia + Hydrogen peroxide (R00357, EC 1.4.3.16). Catalysed by L-aspartate oxidase: bcf_22040.
  L-Aspartate => L-Asparagine. ATP + L-Aspartate + Ammonia <=> AMP + Diphosphate + L-Asparagine (R00483, EC 6.3.1.1). Catalysed by aspartate--ammonia ligase: bcf_08870.
  L-Asparagine => L-Aspartate. L-Asparagine + H2O <=> L-Aspartate + Ammonia (R00485, EC 3.5.1.1). Catalysed by L-asparaginase: bcf_07575, bcf_15235.
  L-Aspartate => Fumarate. L-Aspartate <=> Fumarate + Ammonia (R00490, EC 4.3.1.1). Catalysed by aspartate ammonia-lyase: bcf_03115, bcf_08835, bcf_15230.
  L-Aspartate <=> L-Asparagine. ATP + L-Aspartate + L-Glutamine + H2O <=> AMP + Diphosphate + L-Asparagine + L-Glutamate (R00578, EC 6.3.5.4). Catalysed by asparagine synthase (glutamine-hydrolysing): bcf_05790, bcf_08620, bcf_11285.
  L-Aspartate => N6-(1,2-Dicarboxyethyl)-AMP. GTP + IMP + L-Aspartate <=> GDP + Orthophosphate + N6-(1,2-Dicarboxyethyl)-AMP (R01135, EC 6.3.4.4). Catalysed by adenylosuccinate synthase: bcf_27465.
  N6-(1,2-Dicarboxyethyl)-AMP => Fumarate. N6-(1,2-Dicarboxyethyl)-AMP <=> Fumarate + AMP (R01083, EC 4.3.2.2). Catalysed by adenylosuccinate lyase: bcf_01680.
  L-Aspartate => N-Carbamoyl-L-aspartate. Carbamoyl phosphate + L-Aspartate <=> Orthophosphate + N-Carbamoyl-L-aspartate (R01397, EC 2.1.3.2). Catalysed by aspartate carbamoyltransferase catalytic subunit: bcf_19320.
  L-Aspartate => N-(L-Arginino)succinate. ATP + L-Citrulline + L-Aspartate <=> AMP + Diphosphate + N-(L-Arginino)succinate (R01954, EC 6.3.4.5). Catalysed by argininosuccinate synthase: bcf_23220.
  N-(L-Arginino)succinate => Fumarate. N-(L-Arginino)succinate <=> Fumarate + L-Arginine (R01086, EC 4.3.2.1). Catalysed by argininosuccinate lyase: bcf_17590, bcf_23215.
